One subsystem of Gut microbiome atlas model msp_0227, a genome-scale metabolic model of [Eubacterium] sp. 36 13 & CAG:86 & RUG185 (metagenomic species pangenome msp_0227): 44 reactions.
The model file names no subsystems; reactions are grouped by the subsystem or pathway that their identifiers have in BiGG, VMH, KEGG or MetaCyc, so a group may be only a fragment of its pathway.

reaction | equation | compartment | EC | gene rule | PMID
Cytidine-5'-monophosphate phosphoribo(deoxyribo)hydrolase | H2O + CMP ⇌ ribose-5-phosphate + Cytosine | cytosol | 3.2.2.10 | - | -
Cytidine:orthophosphate alpha-D-ribosyltransferase | Phosphate + H+ + Cytidine ⇌ Cytosine + Ribose 1-phosphate | cytosol | 2.4.2.2 | - | -
Uridine:orthophosphate ribosyltransferase | Phosphate + H+ + Uridine ⇌ Uracil + Ribose 1-phosphate | cytosol | 2.4.2.2, 2.4.2.3 | - | -
UMP:pyrophosphate phosphoribosyltransferase | Uracil + PRPP → PPi + UMP | cytosol | 2.4.2.9 | - | -
ATP:nucleoside-phosphate phosphotransferase | ATP + UMP ⇌ ADP + UDP | cytosol | 2.7.4.4, 2.7.4.14, 2.7.4.22, 2.7.4.- | - | -
Uridine 5'-monophosphate phosphohydrolase | H2O + UMP → Phosphate + H+ + Uridine | cytosol | 3.1.3.5, 3.1.3.5 | - | -
ATP:uridine 5'-phosphotransferase | ATP + Uridine → ADP + UMP | cytosol | 2.7.1.48 | - | -
Orotidine-5'-phosphate carboxy-lyase | H+ + Orotidylic acid ⇌ CO2 + UMP | cytosol | 4.1.1.23 | - | -
UTP:uridine 5'-phosphotransferase | UTP + Uridine → UDP + UMP | cytosol | 2.7.1.48 | - | -
GTP:uridine 5'-phosphotransferase | GTP + Uridine → GDP + UMP | cytosol | 2.7.1.48 | - | -
ITP:uridine 5'-phosphotransferase | ITP + Uridine → IDP + UMP | cytosol | 2.7.1.48 | - | -
dGTP:uridine 5'-phosphotransferase | dGTP + Uridine → UMP + dGDP | cytosol | 2.7.1.48 | - | -
dUTP:uridine 5'-phosphotransferase | Uridine + dUTP → UMP + dUDP | cytosol | 2.7.1.48 | - | -
deoxyuridine:orthophosphate 2-deoxy-D-ribosyltransferase | Phosphate + H+ + Deoxyuridine ⇌ Uracil + deoxyribose-1-phosphate | cytosol | 2.4.2.1, 2.4.2.4, 2.4.2.23, 2.4.2.2 | - | -
Thymidine:orthophosphate deoxyribosyltransferase | Phosphate + H+ + Thymidine ⇌ Thymine + deoxyribose-1-phosphate | cytosol | 2.4.2.4 | - | -
Cytidine-5'-monophosphate phosphohydrolase | H2O + CMP → Phosphate + H+ + Cytidine | cytosol | 3.1.3.5, 3.1.3.5 | - | -
ATP:cytidine 5'-phosphotransferase | ATP + Cytidine → ADP + CMP | cytosol | 2.7.1.48 | - | -
UTP:cytidine 5'-phosphotransferase | UTP + Cytidine → UDP + CMP | cytosol | 2.7.1.48 | - | -
GTP:cytidine 5'-phosphotransferase | GTP + Cytidine → GDP + CMP | cytosol | 2.7.1.48 | - | -
ITP:cytidine 5'-phosphotransferase | ITP + Cytidine → CMP + IDP | cytosol | 2.7.1.48 | - | -
Cytidine aminohydrolase | H2O + H+ + Cytidine → NH3 + Uridine | cytosol | 3.5.4.5 | - | -
dGTP:cytidine 5'-phosphotransferase | dGTP + Cytidine → CMP + dGDP | cytosol | 2.7.1.48 | - | -
dUTP:cytidine 5'-phosphotransferase | dUTP + Cytidine → CMP + dUDP | cytosol | 2.7.1.48 | - | -
ATP:CMP phosphotransferase | ATP + CMP ⇌ ADP + CDP | cytosol | 2.7.4.14 | - | -
Carbon-dioxide:L-glutamine amido-ligase (ADP-forming, | H2O + 2 ATP + L-Glutamine + H2CO3 → 2 ADP + Phosphate + L-Glutamate + H+ + Carbamoylphosphate | cytosol | 6.3.5.5 | - | -
Carbamoyl-phosphate:L-aspartate carbamoyltransferase | L-Aspartate + Carbamoylphosphate → Phosphate + 2 H+ + N-Carbamoyl-L-aspartate | cytosol | 2.1.3.2 | - | -
(S)-Dihydroorotate amidohydrolase | H2O + S-Dihydroorotate ⇌ H+ + N-Carbamoyl-L-aspartate | cytosol | 3.5.2.3 | - | -
P1,P4-Bis(5'-nucleosyl)-tetraphosphate nucleotidohydrolase | H2O + UppppU → UTP + UMP | cytosol | 3.6.1.17 | - | -
UTP:ammonia ligase(ADP-forming) | ATP + NH3 + UTP ⇌ ADP + Phosphate + CTP + 2 H+ | cytosol | 6.3.4.2 | - | -
UTP:ammonia ligase(ADP-forming) | H2O + ATP + L-Glutamine + UTP → ADP + Phosphate + L-Glutamate + CTP + 2 H+ | cytosol | 6.3.4.2 | - | -
Ribonucleotide reductase: UTP | UTP + trdrd → H2O + dUTP + trdox | cytosol | 1.17.4.2 | - | -
dUTP nucleotidohydrolase | H2O + dUTP → PPi + dUMP | cytosol | 3.6.1.19, 3.6.1.23 | - | -
5'-nucleotidase (dUMP) | H2O + dUMP → Phosphate + H+ + Deoxyuridine | cytosol | 3.1.3.5, 3.1.3.5 | - | -
ATP:deoxyuridine 5'-phosphotransferase | ATP + Deoxyuridine → ADP + dUMP | cytosol | 2.7.1.21 | - | -
(S)-Dihydroorotate:(acceptor) oxidoreductase | NADH + H+ + Orotate → NAD + S-Dihydroorotate | cytosol | 1.3.1.14, 1.3.99.11, 1.3.3.2 | - | -
Orotidine-5'-phosphate:pyrophosphate phosphoribosyltransferase | PRPP + Orotate → PPi + Orotidylic acid | cytosol | 2.4.2.10 | - | -
ATP:dTMP phosphotransferase | ATP + dTMP ⇌ ADP + dTDP | cytosol | 2.7.4.12, 2.7.4.9 | - | -
Deoxycytidine aminohydrolase | H2O + H+ + Deoxycytidine → NH3 + Deoxyuridine | cytosol | 3.5.4.14, 3.5.4.5 | - | -
2',3'-Cyclic UMP 3'-nucleotidohydrolase | H2O + 2',3'-Cyclic UMP → 3'-UMP | cytosol | 3.1.4.16 | - | -
Uridine 3'-monophosphate phosphohydrolase | H2O + 3'-UMP → Phosphate + H+ + Uridine | cytosol | 3.1.3.6 | - | -
2',3'-Cyclic CMP 3'-nucleotidohydrolase | H2O + 2',3'-Cyclic CMP → 3'-CMP | cytosol | 3.1.4.16 | - | -
Cytidine 3'-phosphate phosphohydrolase | H2O + 3'-CMP → Phosphate + H+ + Cytidine | cytosol | 3.1.3.6 | - | -
TRDR | NADP + trdrd → NADPH + H+ + trdox | cytosol | 1.6.4.5, 1.8.1.9 | - | -
2'-Deoxyuridine 5'-diphosphate:oxidized-thioredoxin | UDP + trdrd → H2O + dUDP + trdox | cytosol | 1.17.4.1 | - | -

Subsystem: Pyrimidine metabolism